Alanine and Aspartate Metabolism in Limosilactobacillus reuteri
Subsystem of Lreu_draft_3_refined_part03 (Lactobacillus_reuteri_MM41A_GEM), a genome-scale metabolic model of Limosilactobacillus reuteri. It holds 7 reactions and 11 genes.
The model file names no subsystems; reactions are grouped by the subsystem or pathway that their identifiers have in BiGG, VMH, KEGG or MetaCyc, so a group may be only a fragment of its pathway.

1. Alanine racemase, EC 5.1.1.1
   L-Alanine <=> D-Alanine  (cytosol)
   Genes: MBLCLPDI_00273 or b4053_missing

2. L-alanine transaminase, EC 2.6.1.2
   2-Oxoglutarate + L-Alanine <=> L-Glutamate + Pyruvate  (cytosol)
   Genes: b2290_missing or MBLCLPDI_00378

3. aspartate transaminase, EC 2.6.1.1
   2-Oxoglutarate + L-Aspartate <=> L-Glutamate + Oxaloacetate  (cytosol)
   Genes: MBLCLPDI_00378

4. Aspartate racemase, EC 5.1.1.13
   D-Aspartate <=> L-Aspartate  (cytosol)
   Genes: MBLCLPDI_00308

5. Asparagine synthase (glutamine-hydrolysing), EC 6.3.5.4
   L-Aspartate + ATP + L-Glutamine + H2O => AMP + L-Asparagine + L-Glutamate + H+ + Diphosphate  (cytosol)
   Genes: LLMG_RS01910_missing or MBLCLPDI_02103 or MBLCLPDI_02103 or lp_3085_missing

6. L-asparaginase, EC 3.5.1.1, 3.5.1.38, 3.5.5.4
   L-Asparagine + H2O => L-Aspartate + Ammonium  (cytosol)
   Genes: MBLCLPDI_02065 or b0828_missing

7. Asparagine synthetase, EC 6.3.1.1, 6.3.5.4
   L-Aspartate + ATP + Ammonium => AMP + L-Asparagine + H+ + Diphosphate  (cytosol)
   Genes: MBLCLPDI_02050 or MBLCLPDI_02103

Genes: MBLCLPDI_00273, b4053_missing, b2290_missing, MBLCLPDI_00378, MBLCLPDI_02065, b0828_missing, LLMG_RS01910_missing, MBLCLPDI_02103, lp_3085_missing, MBLCLPDI_02050, MBLCLPDI_00308